Fluorobenzoate degradation in Acinetobacter calcoaceticus subsp anitratus XM1570
Subsystem of AGORA2 Acinetobacter calcoaceticus subsp anitratus XM1570, a genome-scale metabolic model of Acinetobacter calcoaceticus subsp anitratus XM1570, version 2.01. It holds 5 reactions and 4 genes.

- 3-Fluorocyclohexadiene-cis,cis-1,2-diol-1-carboxylate + NAD+ → 3-Fluorocatechol + CO2 + NADH in the cytosol. 3-fluorocyclohexadiene-cis,cis-1,2-diol-1-carboxylate:NAD+oxidoreductase (decarboxylating), encoded by WP_017481155.1 or B855_RS06375.
- 3-Fluorocatechol + O2 ⇌ 2-Fluoro-cis,cis-muconate + 2 H+ in the cytosol. 3-fluorocatechol:oxygen 1,2-oxidoreductase, encoded by B855_RS05625 or WP_017481036.1.
- 4-Fluorocyclohexadiene-cis,cis-1,2-diol-1-carboxylate + NAD+ ⇌ 4-Fluorocatechol + CO2 + NADH in the cytosol. 4-fluorocyclohexadiene-cis,cis-1,2-diol-1-carboxylate:NAD+oxidoreductase (decarboxylating), encoded by B855_RS06375 or WP_017481155.1.
- 4-Fluorocatechol + O2 ⇌ 3-Fluoro-cis,cis-muconate + 2 H+ in the cytosol. 4-fluorocatechol:oxygen 1,2-oxidoreductase, encoded by B855_RS05625 or WP_017481036.1.
- 5-Fluorocyclohexadiene-cis,cis-1,2-diol-1-carboxylate + NAD+ ⇌ 4-Fluorocatechol + CO2 + NADH in the cytosol. 5-Fluorocyclohexadiene-cis,cis-1,2-diol-1-carboxylate:NAD+oxidoreductase (decarboxylating), encoded by WP_017481155.1 or B855_RS06375.